Generated from BioCyc Pathway/Genome Database (SystemsBioinformatics/pub-data): quinate degradation I
Organism: Pseudomonas putida KT2440
5 reactions and 1 gene.

reaction | equation | compartment | EC | gene rule | PMID
1.1.99.25-RXN-QUINATE/UBIQUINONE-8//DEHYDROQUINATE/CPD-9956.46. | L-quinate + ubiquinone-8 => 3-dehydroquinate + ubiquinol-8 | CCO-CYTOSOL | 1.1.5.8 | PP_3569 | -
1.1.99.25-RXN-QUINATE/UBIQUINONE-6//DEHYDROQUINATE/UBIQUINOL-30.50. | L-quinate + ubiquinone-6 => 3-dehydroquinate + ubiquinol-6 | CCO-CYTOSOL | 1.1.5.8 | PP_3569 | -
1.1.99.25-RXN-QUINATE/CPD-9612//DEHYDROQUINATE/CPD-15301.43. | L-quinate + caldariellaquinone => 3-dehydroquinate + caldariellaquinol | CCO-CYTOSOL | 1.1.5.8 | PP_3569 | -
1.1.99.25-RXN-QUINATE/CPD-15153//DEHYDROQUINATE/OCTAPRENYL-METHYL-METHOXY-BENZQ.66. | 3-methyl-6-methoxy-2-octaprenyl-1,4-benzoquinone + L-quinate => 3-dehydroquinate + 6-methoxy-3-methyl-2-all-trans-octaprenyl-1,4-benzoquinol | CCO-CYTOSOL | 1.1.5.8 | PP_3569 | -
1.1.99.25-RXN-QUINATE/CPD-15152//DEHYDROQUINATE/OCTAPRENYL-METHOXY-BENZOQUINONE.66. | 6-methoxy-2-all-trans-octaprenyl-1,4-benzoquinone + L-quinate => 2-methoxy-6-all trans-octaprenyl-1,4-benzoquinol + 3-dehydroquinate | CCO-CYTOSOL | 1.1.5.8 | PP_3569 | -